phenylalaninebiosynthesisI in an organism or community that the file does not name
Subsystem of PlantCoreMetabolism v1.3.0 (NAMlab/PlantEd), a genome-scale metabolic model of an organism or community that the file does not name. It holds 3 reactions.

- CHORISMATE → PREPHENATE in the plastid. CHORISMATEMUT-RXN:Chorismate mutase (EC 5.4.99.5), no gene assigned.
- CHORISMATE → PREPHENATE in the plastid. CHORISMATEMUT-RXN:Chorismate mutase (EC 5.4.99.5), no gene assigned.
- CHORISMATE → PREPHENATE in the plastid. CHORISMATEMUT-RXN:Chorismate mutase (EC 5.4.99.5), no gene assigned.